Aminosugar metabolism in Lactococcus lactis subsp cremoris MG1363
Subsystem of AGORA2 Lactococcus lactis subsp cremoris MG1363, a genome-scale metabolic model of Lactococcus lactis subsp cremoris MG1363, version 2.01. It holds 12 reactions and 15 genes.
Reactions are grouped by the subsystem they have in other AGORA2 strains.

1. Hexosaminidase (AHEXASE3), EC 3.2.1.52
   N,N-diacetylchitobiose + H2O <=> 2 N-acetyl-D-glucosamine  (cytoplasm)
   Genes: LLMG_RS02515

2. N-Acetyl-D-Mannosamine Kinase (AMANK), EC 2.7.1.60
   N-acetyl-D-mannosamine + ATP => N-acetyl-D-mannosamine 6-phosphate(2-) + ADP + H+  (cytoplasm)
   Genes: LLMG_RS07340 or LLMG_RS05115

3. N-acetylmannosamine 6-phosphate epimerase (AMANAPEr), EC 5.1.3.9
   N-acetyl-D-mannosamine 6-phosphate(2-) <=> N-acetyl-D-glucosamine 6-phosphate(2-)  (cytoplasm)
   Genes: LLMG_RS06665

4. N-Acetylglucosamine-6-Phosphate Deacetylase (AGDC), EC 3.5.1.25
   N-acetyl-D-glucosamine 6-phosphate(2-) + H2O => Acetate + D-Glucosamine 6-phosphate  (cytoplasm)
   Genes: LLMG_RS05670

5. Glucosamine-6-Phosphate Deaminase (G6PDA), EC 3.5.99.6
   D-Glucosamine 6-phosphate + H2O => D-Fructose 6-phosphate + Ammonium  (cytoplasm)
   Genes: LLMG_RS04735 or LLMG_RS10790

6. Glutamine-Fructose-6-Phosphate Transaminase (GF6PTA), EC 2.6.1.16
   D-Fructose 6-phosphate + L-glutamine => D-Glucosamine 6-phosphate + L-glutamate  (cytoplasm)
   Genes: 416870.9.1276.peg or 416870.9.1553.peg

7. UDP-N-Acetylglucosamine Diphosphorylase (UAGDP), EC 2.7.7.23
   N-Acetyl-D-glucosamine 1-phosphate + H+ + UTP => Diphosphate + UDP-N-acetyl-alpha-D-glucosamine(2-)  (cytoplasm)
   Genes: 416870.9.2123_5_4.peg

8. UDP-N-acetylglucosamine 2-epimerase (UAG2E), EC 5.1.3.14
   UDP-N-acetyl-alpha-D-glucosamine(2-) <=> UDP-N-acetyl-D-mannosamine  (cytoplasm)

9. beta-1,4-N-acetylmannosaminyltransferase (UACMAMAT), EC 2.4.1.187
   UDP-N-acetyl-D-mannosamine + Undecaprenyl diphospho N-acetyl-glucosamine <=> N-Acetyl-beta-D-mannosaminyl-1,4-N-acetyl-D- glucosaminyldiphosphoundecaprenol + H+ + UDP  (cytoplasm)

10. UDP-N-Acetylglucosamine 4-Epimerase (UAG4E), EC 5.1.3.7
   UDP-N-acetyl-alpha-D-glucosamine(2-) <=> UDP-N-acetyl-D-galactosamine(2-)  (cytoplasm)
   Genes: LLMG_RS01295 or LLMG_RS11200

11. UDP-N-acetylglucosamine 1-carboxyvinyltransferase (EC 2.5.1.7) (UAGCVT_r)
   Phosphoenolpyruvate + UDP-N-acetyl-alpha-D-glucosamine(2-) <=> phosphate + UDP-N-acetyl-3-O-(1-carboxyvinyl)-D-glucosamine  (cytoplasm)
   Genes: LLMG_RS02630 or LLMG_RS01685

12. UDPgalactopyranose mutase (UDPGALM), EC 5.4.99.9
   UDP-D-galactose(2-) => UDP-D-galacto-1,4-furanose  (cytoplasm)
   Genes: LLMG_RS01180